Taurine and hypotaurine metabolism - Salmonella enterica subsp. enterica serovar Typhimurium ST4/74
KEGG pathway seb00430
Organism: Salmonella enterica subsp. enterica serovar Typhimurium ST4/74 (Prokaryotes > Bacteria > Enterobacteria > Salmonella)
Genes are placed on KEGG's reference pathway by orthology. The organism may not use every step.
Class: Metabolism > Metabolism of other amino acids

[Phosphate acetyltransferase-acetate kinase pathway, acetyl-CoA => acetate (module M00579, complete in this genome)]
1) Acetyl-CoA <=> Acetyl phosphate. Acetyl-CoA + Orthophosphate <=> CoA + Acetyl phosphate (R00230, EC 2.3.1.8). Catalysed by phosphate acetyltransferase: pta (STM474_2435).
2) Acetyl phosphate <=> Acetate. ATP + Acetate <=> ADP + Acetyl phosphate (R00315, EC 2.7.2.1). Catalysed by acetate kinase: ackA (STM474_2434).

[Further reactions]
Taurine => 5-L-Glutamyl-taurine. (5-L-Glutamyl)-peptide + Taurine <=> Peptide + 5-L-Glutamyl-taurine (R01687, EC 2.3.2.2). Catalysed by gamma-glutamyltranspeptidase / glutathione hydrolase: ggt (STM474_3718).

[Compounds on the reference map, across all species]
Pyruvate; Acetyl-CoA; L-Glutamate; 2-Oxoglutarate; Acetate; L-Alanine; Acetaldehyde; Sulfite; L-Cysteine; Acetyl phosphate; Taurine; L-Cysteate; Hypotaurine; Sulfoacetaldehyde; 3-Sulfino-L-alanine; Cysteamine; Taurocyamine; N-Phosphotaurocyamine; Taurocholate; 2-Hydroxyethanesulfonate; 5-L-Glutamyl-taurine; Aminoacetaldehyde; Sulfoacetate; Sulfoacetyl-CoA

[Modules complete in this genome]
Phosphate acetyltransferase-acetate kinase pathway, acetyl-CoA => acetate (M00579)

[Related pathways]
Cysteine and methionine metabolism; Cyanoamino acid metabolism; Glutathione metabolism; Pyruvate metabolism; Sulfur metabolism
